Shewanella oneidensis MR-1 (ModelSEED/ProjectNotebooks): Transport
Organism: Shewanella oneidensis
99 reactions and 120 genes.
The model file names no subsystems; reactions are grouped by the subsystem or pathway that their identifiers have in BiGG, VMH, KEGG or MetaCyc, so a group may be only a fragment of its pathway.

1. Putrescine-ABC transport (rxn05163), EC 3.6.3.31
   Putrescine [extracellular space] + H2O [cytosol] + ATP [cytosol] -> ADP [cytosol] + Phosphate [cytosol] + Putrescine [cytosol] + H+ [cytosol]
   Genes: peg_1176 and peg_1175 and peg_1178 and peg_1177

2. putrescine/ornithine antiporter (rxn10182)
   Putrescine [extracellular space] + Ornithine [cytosol] <-> Ornithine [extracellular space] + Putrescine [cytosol]
   Genes: peg_294

3. Sulfate-ABC transport (rxn05153), EC 3.6.3.25
   Sulfate [extracellular space] + H2O [cytosol] + ATP [cytosol] -> Sulfate [cytosol] + ADP [cytosol] + Phosphate [cytosol] + H+ [cytosol]
   Genes: peg_4225 or peg_4226 or peg_4227 or peg_2630

4. sulfate transport in via proton symport (rxn05651), EC 2.A.53.-.-
   Sulfate [extracellular space] + H+ [extracellular space] <-> Sulfate [cytosol] + H+ [cytosol]
   Genes: UNIVERSAL

5. Vitamin ABC transport (rxn05187)
   H2O [cytosol] + Vitamin B12 [extracellular space] + ATP [cytosol] -> ADP [cytosol] + Phosphate [cytosol] + Vitamin B12 [cytosol] + H+ [cytosol]
   Genes: peg_3373

6. Spermidine-ABC transport (rxn05175), EC 3.6.3.31
   Spermidine [extracellular space] + H2O [cytosol] + ATP [cytosol] -> ADP [cytosol] + Phosphate [cytosol] + H+ [cytosol] + Spermidine [cytosol]
   Genes: peg_1176 and peg_1175 and peg_1178 and peg_1177

7. Thiosulfate-ABC transport (rxn05176), EC 3.6.3.25, 7.3.2.d
   H2O [cytosol] + H2S2O3 [extracellular space] + ATP [cytosol] -> ADP [cytosol] + H2S2O3 [cytosol] + Phosphate [cytosol] + H+ [cytosol]
   Genes: peg_3278 or peg_4227 or peg_3281

8. potassium transport out via proton antiport (rxn05596), EC 2.A.37.-.-
   K+ [cytosol] + H+ [extracellular space] <-> H+ [cytosol] + K+ [extracellular space]
   Genes: peg_3883 or peg_3884 or peg_58 or peg_24 or peg_59 or peg_29 or peg_28

9. Orthophosphate-ABC transport (rxn05145), EC 3.6.3.27, 3.A.1.7.-, 7.3.2.1
   Phosphate [extracellular space] + H2O [cytosol] + ATP [cytosol] <-> ADP [cytosol] + 2 Phosphate [cytosol] + H+ [cytosol]
   Genes: peg_3894 or peg_1580 or peg_3891 or peg_3892 or peg_1441 or peg_3893 or peg_1579 or peg_1578

10. Manganese-ABC transport (rxn05149), EC 3.6.3.35, 3.A.1.15.-, 7.2.2.c
   H2O [cytosol] + Mn2+ [extracellular space] + ATP [cytosol] -> Mn2+ [cytosol] + ADP [cytosol] + Phosphate [cytosol] + H+ [cytosol]
   Genes: GAP

11. Zinc-ABC transport (rxn05150), EC 3.A.1.15.-, 7.2.2.s
   Zn2+ [extracellular space] + H2O [cytosol] + ATP [cytosol] -> Zn2+ [cytosol] + ADP [cytosol] + Phosphate [cytosol] + H+ [cytosol]
   Genes: peg_532 and peg_533

12. cytochrome oxidase bo3 (ubiquinol-8: 2.5 protons) (rxn10113)
   0.5 O2 [cytosol] + 2.5 H+ [cytosol] + Ubiquinol-8 [cytosol] -> H2O [cytosol] + Ubiquinone-8 [cytosol] + 2.5 H+ [extracellular space]
   Genes: peg_3434 or peg_3435 or peg_3000 or peg_570 or peg_2999 or peg_569 or peg_1757

13. hydrogenase (ubiquinone-8: 2 protons) (rxn10118), EC 1.18.99.1
   2 H+ [cytosol] + Ubiquinone-8 [cytosol] + H2 [cytosol] -> Ubiquinol-8 [cytosol] + 2 H+ [extracellular space]
   Genes: peg_2477 and peg_3000

14. Lead (Pb+2) ABC transporter (rxn10344)
   Pb [cytosol] + H2O [cytosol] + ATP [cytosol] -> ADP [cytosol] + Phosphate [cytosol] + H+ [cytosol] + Pb [extracellular space]
   Genes: peg_1552

15. Mercury (Hg+2) ABC transporter (rxn10343)
   Hg2+ [cytosol] + H2O [cytosol] + ATP [cytosol] -> ADP [cytosol] + Phosphate [cytosol] + H+ [cytosol] + Hg2+ [extracellular space]
   Genes: peg_1552

16. Trimethylamine N-oxide reductase (menaquinol 8) (rxn10127)
   (CH3)3NO [extracellular space] + Menaquinol 8 [cytosol] + H+ [extracellular space] <-> H2O [extracellular space] + Menaquinone 8 [cytosol] + (CH3)3N [extracellular space]
   Genes: peg_1143

17. Trimethylamine N-oxide reductase (demethylmenaquinol 8) (rxn10128)
   2-Demethylmenaquinol 8 [cytosol] + (CH3)3NO [extracellular space] + H+ [extracellular space] <-> H2O [extracellular space] + 2-Demethylmenaquinone 8 [cytosol] + (CH3)3N [extracellular space]
   Genes: peg_1143

18. Nitrate reductase (Menaquinol-8) (rxn10121)
   Menaquinol 8 [cytosol] + 2 H+ [cytosol] + Nitrate [cytosol] <-> H2O [cytosol] + Nitrite [cytosol] + 2 H+ [extracellular space] + Menaquinone 8 [cytosol]
   Genes: peg_788

19. Nitrate reductase (Ubiquinol-8) (rxn10120), EC 1.7.99.4
   2 H+ [cytosol] + Ubiquinol-8 [cytosol] + Nitrate [cytosol] <-> H2O [cytosol] + Ubiquinone-8 [cytosol] + Nitrite [cytosol] + 2 H+ [extracellular space]
   Genes: peg_785 and peg_786 and peg_787 and peg_788

20. NAD(P) transhydrogenase (rxn10125), EC 1.6.1.1
   NADP [cytosol] + NADH [cytosol] + 2 H+ [extracellular space] <-> NAD [cytosol] + NADPH [cytosol] + 2 H+ [cytosol]
   Genes: peg_3399 and peg_3398

21. NADH dehydrogenase (ubiquinone-8 & 3.5 protons) (rxn10122), EC 1.6.5.3
   4.5 H+ [cytosol] + NADH [cytosol] + Ubiquinone-8 [cytosol] <-> NAD [cytosol] + Ubiquinol-8 [cytosol] + 3.5 H+ [extracellular space]
   Genes: peg_943 and peg_944 and peg_945 and peg_946 and peg_950 and peg_940 and peg_951 and peg_952 and peg_942 and peg_953 and peg_947 and peg_948 and peg_939

22. Uridine ion-coupled transport (rxn05199)
   H+ [extracellular space] + Uridine [extracellular space] <-> H+ [cytosol] + Uridine [cytosol]
   Genes: peg_1127 or peg_3371 or peg_93 or peg_3898

23. Fe3+-ABC transport (rxn05195), EC 3.6.3.30, 7.2.2.e
   fe3 [extracellular space] + H2O [cytosol] + ATP [cytosol] -> ADP [cytosol] + fe3 [cytosol] + Phosphate [cytosol] + H+ [cytosol]
   Genes: UNIVERSAL

24. Uracil ion-coupled transport (rxn05197), EC 2.A.40.-.-
   Uracil [extracellular space] + H+ [extracellular space] <-> H+ [cytosol] + Uracil [cytosol]
   Genes: peg_2611

25. Cytidine ion-coupled transport (rxn05198)
   Cytidine [extracellular space] + H+ [extracellular space] <-> Cytidine [cytosol] + H+ [cytosol]
   Genes: peg_1127 or peg_3371 or peg_93 or peg_3898

26. magnesium transport via ABC system (rxn10571), EC 3.6.3.2, 7.2.2.m
   H2O [cytosol] + ATP [cytosol] + Mg [extracellular space] -> ADP [cytosol] + Phosphate [cytosol] + H+ [cytosol] + Mg [cytosol]
   Genes: UNIVERSAL

27. L-lactate reversible transport via proton symport (rxn05602)
   H+ [extracellular space] + L-Lactate [extracellular space] <-> H+ [cytosol] + L-Lactate [cytosol]
   Genes: peg_770 or peg_1410

28. transport of 4-hydroxybenzyl alcohol [extraorganism-cytosol](passive) (rxn12376)
   4-Hydroxy-benzylalcohol [extracellular space] <-> 4-Hydroxy-benzylalcohol [cytosol]
   Genes: GAP

29. magnesium transport in/out via permease (no H+) (rxn05616), EC 1.A.35.-.-
   Mg [extracellular space] -> Mg [cytosol]
   Genes: peg_1771 or peg_1062 or peg_3603

30. Cob(1)alamin transport via ABC system (rxn10147), EC 3.6.3.33
   H2O [cytosol] + Cbl [extracellular space] + ATP [cytosol] -> ADP [cytosol] + Phosphate [cytosol] + H+ [cytosol] + Cbl [cytosol]
   Genes: peg_3373

31. phosphate ABC transporter permease protein (rxn11268)
   PPi [cytosol] + H+ [cytosol] -> PPi [extracellular space] + H+ [extracellular space]
   Genes: peg_3892 or peg_1579

32. Tetradecanoate transport via proton symport (rxn10163)
   Myristic acid [extracellular space] + H+ [extracellular space] <-> H+ [cytosol] + Myristic acid [cytosol]
   Genes: peg_2819 or peg_3835

33. Hexadecanoate transport via proton symport (rxn10162)
   Palmitate [extracellular space] + H+ [extracellular space] <-> H+ [cytosol] + Palmitate [cytosol]
   Genes: peg_2819 or peg_3835

34. Octadecanoate transport via proton symport (rxn10161)
   ocdca [extracellular space] + H+ [extracellular space] <-> H+ [cytosol] + ocdca [cytosol]
   Genes: peg_2819 or peg_3835

35. butanoate transport in via proton symport (rxn05683)
   Butyrate [extracellular space] + H+ [extracellular space] <-> Butyrate [cytosol] + H+ [cytosol]
   Genes: peg_1292

36. Thymidine ion-coupled transport (rxn05200)
   Thymidine [extracellular space] + H+ [extracellular space] <-> H+ [cytosol] + Thymidine [cytosol]
   Genes: peg_1127 or peg_3371 or peg_93 or peg_3898

37. Hypoxanthine ion-coupled transport (rxn05201)
   HYXN [extracellular space] + H+ [extracellular space] <-> H+ [cytosol] + HYXN [cytosol]
   Genes: peg_1039

38. Proton sodium antiport (rxn05209)
   Na+ [extracellular space] + H+ [cytosol] <-> Na+ [cytosol] + H+ [extracellular space]
   Genes: peg_2298 or peg_2862 or peg_937 or peg_2861 or peg_1514 or peg_1269 or peg_2248 or peg_314

39. Putrescine transport in via proton symport (rxn05687)
   Putrescine [extracellular space] + H+ [extracellular space] -> Putrescine [cytosol] + H+ [cytosol]
   Genes: peg_294

40. Deoxycytidine ion-coupled transport (rxn05205)
   Deoxycytidine [extracellular space] + H+ [extracellular space] <-> H+ [cytosol] + Deoxycytidine [cytosol]
   Genes: peg_1127 or peg_3371 or peg_93 or peg_3898

41. Potassium uptake (rxn05206), EC 1.A.1.-.-
   K+ [extracellular space] <-> K+ [cytosol]
   Genes: peg_552 or peg_528

42. Na+:proline symport (rxn05221)
   L-Proline [extracellular space] + Na+ [extracellular space] <-> L-Proline [cytosol] + Na+ [cytosol]
   Genes: peg_2818 and peg_2817

43. Ammonia transport via diffusion (rxn05466)
   NH3 [extracellular space] <-> NH3 [cytosol]
   Genes: peg_3468 or peg_707

44. CO2 transport via diffusion (rxn05467)
   CO2 [extracellular space] <-> CO2 [cytosol]
   Genes: none (spontaneous)

45. Glucose-phosphotransferase (PTS) system (rxn05226)
   D-Glucose [extracellular space] + Phosphoenolpyruvate [cytosol] <-> Pyruvate [cytosol] + D-glucose-6-phosphate [cytosol]
   Genes: peg_2031 and peg_1491

46. O2 transport via diffusion (rxn05468)
   O2 [extracellular space] <-> O2 [cytosol]
   Genes: none (spontaneous)

47. cytochrome oxidase bd (menaquinol-8: 2 protons) (rxn10806)
   Menaquinol 8 [cytosol] + 0.5 O2 [cytosol] + 2 H+ [cytosol] -> H2O [cytosol] + 2 H+ [extracellular space] + Menaquinone 8 [cytosol]
   Genes: peg_3000 or peg_570 or peg_2999 or peg_569 or peg_1757

48. L-tryptophan transport in via proton symport (rxn05663), EC 2.A.3.1.-
   L-Tryptophan [extracellular space] + H+ [extracellular space] <-> L-Tryptophan [cytosol] + H+ [cytosol]
   Genes: peg_4175

49. L-valine transport in via proton symport (rxn05669)
   L-Valine [extracellular space] + H+ [extracellular space] <-> L-Valine [cytosol] + H+ [cytosol]
   Genes: peg_886

50. Urea transport via facilitate diffusion (rxn05667)
   Urea [extracellular space] <-> Urea [cytosol]
   Genes: none (spontaneous)

51. succinate transporter in/out via proton symport (rxn05654), EC 2.A.56.-.-
   H+ [extracellular space] + Succinate [extracellular space] <-> H+ [cytosol] + Succinate [cytosol]
   Genes: peg_2851

52. GLUt4i (rxn05298)
   L-Glutamate [extracellular space] + Na+ [extracellular space] <-> L-Glutamate [cytosol] + Na+ [cytosol]
   Genes: peg_3633 or peg_859 or peg_2651 or peg_1777 or peg_3250 or peg_148

53. GLUt2 (rxn05297)
   L-Glutamate [extracellular space] + H+ [extracellular space] <-> L-Glutamate [cytosol] + H+ [cytosol]
   Genes: peg_3633 or peg_859 or peg_1777 or peg_3250 or peg_148

54. Branched chain amino acid:H+ symporter (Leucine) (rxn05243)
   L-Leucine [extracellular space] + H+ [extracellular space] <-> H+ [cytosol] + L-Leucine [cytosol]
   Genes: peg_886

55. Branched chain amino acid:H+ symporter (Isoleucine) (rxn05244)
   L-Isoleucine [extracellular space] + H+ [extracellular space] <-> H+ [cytosol] + L-Isoleucine [cytosol]
   Genes: peg_886

56. 5-Methylthio-D-ribose transport in/out via proton symport (rxn05481)
   5-Methylthio-D-ribose [extracellular space] + H+ [extracellular space] <-> 5-Methylthio-D-ribose [cytosol] + H+ [cytosol]
   Genes: GAP

57. acetoacetate transport via proton symport (rxn05484)
   Acetoacetate [extracellular space] + H+ [extracellular space] <-> H+ [cytosol] + Acetoacetate [cytosol]
   Genes: peg_1292

58. cobalt transport in/out via permease (no H+) (rxn10474)
   Co2+ [extracellular space] -> Co2+ [cytosol]
   Genes: peg_1771

59. chlorideion transport out via diffusion (rxn10473)
   Cl- [extracellular space] <-> Cl- [cytosol]
   Genes: UNIVERSAL

60. deoxyguanosine transport in via proton symport (rxn09688)
   Deoxyguanosine [extracellular space] + H+ [extracellular space] <-> Deoxyguanosine [cytosol] + H+ [cytosol]
   Genes: peg_1127 or peg_3371 or peg_93 or peg_3898

61. deoxyinosine transport in via proton symport (rxn09687)
   Deoxyinosine [extracellular space] + H+ [extracellular space] <-> H+ [cytosol] + Deoxyinosine [cytosol]
   Genes: peg_1127 or peg_3371 or peg_93 or peg_3898

62. deoxyuridine transport in via proton symport (rxn09685)
   Deoxyuridine [extracellular space] + H+ [extracellular space] <-> H+ [cytosol] + Deoxyuridine [cytosol]
   Genes: peg_1127 or peg_3371 or peg_93 or peg_3898

63. Gly-Phe ABC transporters (rxn12850), EC 3.A.1.5.-
   Gly-Phe [extracellular space] + H2O [cytosol] + ATP [cytosol] -> ADP [cytosol] + Gly-Phe [cytosol] + Phosphate [cytosol]
   Genes: peg_1648

64. Gly-Try ABC transporters (rxn12851), EC 3.A.1.5.-
   Gly-Tyr [extracellular space] + H2O [cytosol] + ATP [cytosol] -> ADP [cytosol] + Phosphate [cytosol] + Gly-Tyr [cytosol]
   Genes: peg_1648

65. Gly-Cys ABC transporters (rxn12848), EC 3.A.1.5.-
   H2O [cytosol] + Gly-Cys [extracellular space] + ATP [cytosol] -> Gly-Cys [cytosol] + ADP [cytosol] + Phosphate [cytosol]
   Genes: peg_1648

66. Gly-Leu ABC transporters (rxn12849), EC 3.A.1.5.-
   H2O [cytosol] + Gly-Leu [extracellular space] + ATP [cytosol] -> ADP [cytosol] + Gly-Leu [cytosol] + Phosphate [cytosol]
   Genes: peg_1648

67. cytochrome-c oxidase (H+/e- = 2) (rxn10043), EC 1.9.3.1
   0.5 O2 [cytosol] + 2 Cytochrome c2+ [cytosol] + 6 H+ [cytosol] <-> 2 Cytochrome c3+ [cytosol] + H2O [cytosol] + 4 H+ [extracellular space]
   Genes: peg_4179 and peg_4180 and peg_4182

68. fumarate transport in/out via proton symport (rxn05561), EC 2.A.56.-.-
   Fumarate [extracellular space] + H+ [extracellular space] <-> H+ [cytosol] + Fumarate [cytosol]
   Genes: peg_2851

69. PIt6 (rxn05312), EC 2.A.20.-.-
   Phosphate [cytosol] + H+ [cytosol] -> Phosphate [extracellular space] + H+ [extracellular space]
   Genes: peg_980 or peg_3892 or peg_1579 or peg_3427

70. formate transport in via proton symport (rxn05559)
   Formate [extracellular space] + H+ [extracellular space] <-> H+ [cytosol] + Formate [cytosol]
   Genes: peg_2639

71. formate dehydrogenase (quinone-8: 2 protons) (rxn10114), EC 1.2.2.1
   3 H+ [cytosol] + Ubiquinone-8 [cytosol] + Formate [cytosol] -> CO2 [cytosol] + Ubiquinol-8 [cytosol] + 2 H+ [extracellular space]
   Genes: peg_99 and peg_101

72. DADNt2 (rxn05317)
   Deoxyadenosine [extracellular space] + H+ [extracellular space] <-> Deoxyadenosine [cytosol] + H+ [cytosol]
   Genes: peg_1127 or peg_3371 or peg_93 or peg_3898

73. ADNt2r (rxn05318)
   H+ [extracellular space] + Adenosine [extracellular space] <-> H+ [cytosol] + Adenosine [cytosol]
   Genes: peg_1127 or peg_3371 or peg_93 or peg_3898

74. H2Ot5 (rxn05319)
   H2O [cytosol] -> H2O [extracellular space]
   Genes: none (spontaneous)

75. iron (II) transport via ABC system (rxn05555)
   H2O [cytosol] + Fe2+ [extracellular space] + ATP [cytosol] -> Fe2+ [cytosol] + ADP [cytosol] + Phosphate [cytosol] + H+ [cytosol]
   Genes: peg_1629

76. INSt2r (rxn05316)
   Inosine [extracellular space] + H+ [extracellular space] <-> H+ [cytosol] + Inosine [cytosol]
   Genes: peg_1127 or peg_3371 or peg_93 or peg_3898

77. Cobalamin uptake in via ABC transport (rxn05515), EC 3.6.3.33
   H2O [cytosol] + Vitamin B12r [extracellular space] + ATP [cytosol] -> Vitamin B12r [cytosol] + ADP [cytosol] + Phosphate [cytosol] + H+ [cytosol]
   Genes: peg_3373

78. cadmium transport out via ABC system (rxn05516), EC 3.6.3.3, 3.6.3.46, 3.A.3.-.-
   H2O [cytosol] + Cd2+ [cytosol] + ATP [cytosol] -> ADP [cytosol] + Phosphate [cytosol] + H+ [cytosol] + Cd2+ [extracellular space]
   Genes: peg_1552

79. calcium transport in/out via proton antiporter (rxn05514), EC 2.A.19.-.-
   H+ [extracellular space] + Ca2+ [cytosol] <-> Ca2+ [extracellular space] + H+ [cytosol]
   Genes: peg_932

80. Dipeptide transport via ABC system (ala-gln) (rxn05540), EC 3.6.3.23, 3.A.1.5.-
   H2O [cytosol] + ATP [cytosol] + Ala-Gln [extracellular space] -> ADP [cytosol] + Phosphate [cytosol] + H+ [cytosol] + Ala-Gln [cytosol]
   Genes: peg_1648

81. Dipeptide transport via ABC system (ala-glu) (rxn05541), EC 3.A.1.5.-
   ala-L-glu-L [extracellular space] + H2O [cytosol] + ATP [cytosol] -> ADP [cytosol] + Phosphate [cytosol] + H+ [cytosol] + ala-L-glu-L [cytosol]
   Genes: peg_1648

82. Dipeptide transport via ABC system (ala-gly) (rxn05542), EC 3.6.3.23, 3.A.1.5.-
   H2O [cytosol] + L-alanylglycine [extracellular space] + ATP [cytosol] -> ADP [cytosol] + Phosphate [cytosol] + H+ [cytosol] + L-alanylglycine [cytosol]
   Genes: peg_1648

83. Dipeptide transport via ABC system (ala-his) (rxn05543), EC 3.6.3.23, 3.A.1.5.-
   H2O [cytosol] + Ala-His [extracellular space] + ATP [cytosol] -> ADP [cytosol] + Phosphate [cytosol] + Ala-His [cytosol] + H+ [cytosol]
   Genes: peg_1648

84. TYRt6 (rxn05301), EC 2.A.3.1.-
   L-Tyrosine [extracellular space] + H+ [extracellular space] <-> H+ [cytosol] + L-Tyrosine [cytosol]
   Genes: peg_999 and peg_1878

85. SERt2 (rxn05307), EC 2.A.42.-.-
   H+ [extracellular space] + L-Serine [extracellular space] <-> L-Serine [cytosol] + H+ [cytosol]
   Genes: peg_856

86. Dipeptide transport via ABC system (ala-leu) (rxn05544), EC 3.6.3.23, 3.A.1.5.-
   Ala-Leu [extracellular space] + H2O [cytosol] + ATP [cytosol] -> ADP [cytosol] + Phosphate [cytosol] + H+ [cytosol] + Ala-Leu [cytosol]
   Genes: peg_1648

87. Dipeptide transport via ABC system (ala-thr) (rxn05545), EC 3.A.1.5.-
   ala-L-Thr-L [extracellular space] + H2O [cytosol] + ATP [cytosol] -> ADP [cytosol] + Phosphate [cytosol] + H+ [cytosol] + ala-L-Thr-L [cytosol]
   Genes: peg_1648

88. Dipeptide transport via ABC system (gly-asn) (rxn05546), EC 3.A.1.5.-
   gly-asn-L [extracellular space] + H2O [cytosol] + ATP [cytosol] -> gly-asn-L [cytosol] + ADP [cytosol] + Phosphate [cytosol] + H+ [cytosol]
   Genes: peg_1648

89. LYSt3r (rxn05305)
   L-Lysine [cytosol] + H+ [extracellular space] <-> L-Lysine [extracellular space] + H+ [cytosol]
   Genes: peg_2075 or peg_498 or peg_2599 or peg_1783 or peg_120 or peg_1573

90. Dipeptide transport via ABC system (gly-gln) (rxn05547), EC 3.6.3.23, 3.A.1.5.-
   Gly-Gln [extracellular space] + H2O [cytosol] + ATP [cytosol] -> ADP [cytosol] + Phosphate [cytosol] + Gly-Gln [cytosol] + H+ [cytosol]
   Genes: peg_1648

91. Dipeptide transport via ABC system (gly-asp) (rxn05537), EC 3.6.3.23
   H2O [cytosol] + ATP [cytosol] + gly-asp-L [extracellular space] -> ADP [cytosol] + gly-asp-L [cytosol] + Phosphate [cytosol] + H+ [cytosol]
   Genes: peg_1648

92. Dipeptide transport via ABC system (gly-pro-L) (rxn05538), EC 3.A.1.5.-
   gly-pro-L [extracellular space] + H2O [cytosol] + ATP [cytosol] -> gly-pro-L [cytosol] + ADP [cytosol] + Phosphate [cytosol] + H+ [cytosol]
   Genes: peg_1648

93. Dipeptide transport via ABC system (cgly) (rxn05539), EC 3.6.3.23, 3.A.1.5.-
   H2O [cytosol] + Cys-Gly [extracellular space] + ATP [cytosol] -> ADP [cytosol] + Phosphate [cytosol] + H+ [cytosol] + Cys-Gly [cytosol]
   Genes: peg_1648

94. Dipeptide transport via ABC system (ala-asp) (rxn05533), EC 3.6.3.23, 3.A.1.5.-
   ala-L-asp-L [extracellular space] + H2O [cytosol] + ATP [cytosol] -> ADP [cytosol] + Phosphate [cytosol] + H+ [cytosol] + ala-L-asp-L [cytosol]
   Genes: peg_1648

95. Dipeptide transport via ABC system (gly-glu) (rxn05534)
   H2O [cytosol] + ATP [cytosol] + gly-glu-L [extracellular space] -> ADP [cytosol] + Phosphate [cytosol] + H+ [cytosol] + gly-glu-L [cytosol]
   Genes: peg_1648

96. Dipeptide transport via ABC system (gly-met) (rxn05535), EC 3.6.3.23, 3.A.1.5.-
   Gly-Met [extracellular space] + H2O [cytosol] + ATP [cytosol] -> Gly-Met [cytosol] + ADP [cytosol] + Phosphate [cytosol] + H+ [cytosol]
   Genes: peg_1648

97. Dipeptide transport via ABC system (met-ala) (rxn05536), EC 3.A.1.5.-
   H2O [cytosol] + ATP [cytosol] + met-L-ala-L [extracellular space] -> ADP [cytosol] + Phosphate [cytosol] + H+ [cytosol] + met-L-ala-L [cytosol]
   Genes: peg_1648

98. Copper transport via ABC system (rxn10481)
   H2O [cytosol] + Cu2+ [extracellular space] + ATP [cytosol] -> ADP [cytosol] + Phosphate [cytosol] + H+ [cytosol] + Cu2+ [cytosol]
   Genes: peg_2136 or peg_1552

99. Copper export via ATPase (rxn05528), EC 3.6.3.-, 3.6.3.4, 3.A.3.-.-
   H2O [cytosol] + ATP [cytosol] + Cu2+ [cytosol] -> ADP [cytosol] + Phosphate [cytosol] + H+ [cytosol] + Cu2+ [extracellular space]
   Genes: peg_2136 or peg_1552

Genes: peg_1176, peg_1175, peg_1178, peg_1177, peg_4225, peg_4226, peg_4227, peg_2630, peg_3373, peg_3278, peg_3281, peg_3883, peg_3884, peg_58, peg_24, peg_59, peg_29, peg_28, peg_3894, peg_1580, peg_3891, peg_3892, peg_1441, peg_3893, peg_1579, peg_1578, GAP, peg_532, peg_533, peg_99, peg_101, peg_3434, peg_3435, peg_3000, peg_570, peg_2999, peg_569, peg_1757, peg_2477, peg_1552, peg_1143, peg_3399, peg_3398, peg_943, peg_944, peg_945, peg_946, peg_950, peg_940, peg_951, peg_952, peg_942, peg_953, peg_947, peg_948, peg_939, peg_788, peg_785, peg_786, peg_787, peg_1127, peg_3371, peg_93, peg_3898, UNIVERSAL, peg_2611, peg_770, peg_1410, peg_294, peg_1771, peg_1062, peg_3603, peg_2819, peg_3835, peg_1292, peg_1039, peg_2298, peg_2862, peg_937, peg_2861, peg_1514, peg_1269, peg_2248, peg_314, peg_552, peg_528, peg_2818, peg_2817, peg_3468, peg_707, peg_2031, peg_1491, peg_4175, peg_886, peg_2851, peg_3633, peg_859, peg_2651, peg_1777, peg_3250, peg_148, peg_2136, peg_1648, peg_4179, peg_4180, peg_4182, peg_980, peg_3427, peg_2639, peg_1629, peg_932, peg_999, peg_1878, peg_856, peg_2075, peg_498, peg_2599, peg_1783, peg_120, peg_1573